2702.487 (emmamglass/bacterialvaginosis_interactions): Transport
Organism: Gardnerella vaginalis
61 reactions.
The model file names no subsystems; reactions are grouped by the subsystem or pathway that their identifiers have in BiGG, VMH, KEGG or MetaCyc, so a group may be only a fragment of its pathway.

1. UDP-N-acetyl-D-glucosamine transport via diffusion (extracellular to periplasm)
   UDP-N-acetylglucosamine [extracellular] <-> UDP-N-acetylglucosamine [cytosol]

2. squalene endoplamic reticular transport
   Supraene [extracellular] <-> Supraene [cytosol]

3. catechol transport via diffusion ( periplasm)
   Catechol [extracellular] <-> Catechol [cytosol]

4. dAMP transport via diffusion (extracellular to periplasm)
   dAMP [extracellular] <-> dAMP [cytosol]

5. Intracellular_FADH2_transport
   FADH2 [extracellular] <-> FADH2 [cytosol]

6. LalaDgluMdapDala (pentapeptide) transport via diffusion (extracellular to periplasm)
   L-alanine-D-glutamate-meso-2,6-diaminoheptanedioate-D-alanine [extracellular] <-> L-alanine-D-glutamate-meso-2,6-diaminoheptanedioate-D-alanine [cytosol]

7. calcium transport in/out via proton antiporter, EC 2.A.19.-.-
   Ca2+ [extracellular] + H+ [extracellular] <-> Ca2+ [cytosol] + H+ [cytosol]

8. 3-Methyl-2-oxopentanoate transport, diffusion, mitochondrial
   3MOP [extracellular] <-> 3MOP [cytosol]

9. Acyl-[acyl-carrier-protein] transporter, mitochondrial
   Acetyl-ACP [extracellular] <-> Acetyl-ACP [cytosol]

10. TRANS-RXN0-480.cp
   Selenocysteine [extracellular] <-> Selenocysteine [cytosol]

11. TRANS-RXN0-417.cp
   fructoselysine [extracellular] <-> fructoselysine [cytosol]

12. Fructoselysine transport via proton symport (periplasm)
   fructoselysine [extracellular] + H+ [extracellular] <-> H+ [cytosol] + fructoselysine [cytosol]

13. Sulfite Reductase (methylmenaquinone)
   Sulfite [extracellular] + 3 methymenaquinol 7 [extracellular] <-> 3 methylmenaquinone 7 [cytosol] + 3 H2O [cytosol] + H2S [cytosol]

14. Tetrathionate Reductase
   Tetrathionate [extracellular] + methymenaquinol 7 [extracellular] <-> 2 H2S2O3 [cytosol] + methylmenaquinone 7 [cytosol]

15. Co(III) Reductase: S. oneidensis
   methymenaquinol 7 [extracellular] + 2 Co3+ [extracellular] <-> 2 H+ [cytosol] + 2 Co2+ [cytosol] + methylmenaquinone 7 [cytosol]

16. cobalt (Co+2) transport via diffusion (extracellular to periplasm)
   Co2+ [extracellular] <-> Co2+ [cytosol]

17. Fe (III) Reductase (methylmenaquinone 7: 2H per 2 e-)
   2 fe3 [extracellular] + methymenaquinol 7 [extracellular] <-> 2 H+ [cytosol] + 2 Fe2+ [cytosol] + methylmenaquinone 7 [cytosol]

18. Dipeptide transport (met-ala)
   L-met-L-ala [extracellular] <-> L-met-L-ala [cytosol]

19. Dipeptide transport (ala-his)
   L-ala-L-his [extracellular] <-> L-ala-L-his [cytosol]

20. D-alanyl-D-alanine (DalaDala) transport via diffusion (extracellular to periplasm)
   Ala-Ala [extracellular] <-> Ala-Ala [cytosol]

21. fatty acid peroxisomal transport via ABC system
   Tetradecenoyl-CoA [extracellular] + H2O [extracellular] + ATP [cytosol] <-> ADP [cytosol] + Phosphate [cytosol] + H+ [cytosol] + Tetradecenoyl-CoA [cytosol]

22. Oxaloacetate Decarboxylase (na pump)
   Oxaloacetate [extracellular] + H+ [extracellular] + 2 Na+ [extracellular] <-> CO2 [cytosol] + Pyruvate [cytosol] + 2 Na+ [cytosol]

23. L-Prolinylglycine transport via diffusion (extracellular to periplasm)
   L-Prolinylglycine [extracellular] <-> L-Prolinylglycine [cytosol]

24. Acyl-[acyl-carrier-protein] transporter, mitochondrial
   hexadecanoyl-acp [extracellular] <-> hexadecanoyl-acp [cytosol]

25. 3-methyl-2-oxobutanoate transport, diffusion, mitochondrial
   3-Methyl-2-oxobutanoate [extracellular] <-> 3-Methyl-2-oxobutanoate [cytosol]

26. Trans-Rxnavi-26524.Ce.Brachyexp.Cpd0-1133_Cpd0-1133
   H+ [extracellular] + Celloheptaose [extracellular] <-> H+ [cytosol] + Celloheptaose [cytosol]

27. Dipeptide transport (ala-gln)
   L-ala-L-gln [extracellular] <-> L-ala-L-gln [cytosol]

28. 5-Methyltetrahydrofolate mitochondrial transport via diffusion
   5-Methyltetrahydrofolate [extracellular] <-> 5-Methyltetrahydrofolate [cytosol]

29. -
   Malonyl-CoA [extracellular] <-> Malonyl-CoA [cytosol]

30. Dipeptide transport (ala-leu)
   L-ala-L-leu [extracellular] <-> L-ala-L-leu [cytosol]

31. manganese transport in via proton symport, EC 2.A.55.-.-
   Mn2+ [extracellular] + H+ [extracellular] <-> Mn2+ [cytosol] + H+ [cytosol]

32. fatty acid peroxisomal transport
   tetracosanoate [extracellular] <-> tetracosanoate [cytosol]

33. magnesium (Mg+2) transport in/out via proton antiport (periplasm)
   Mg [extracellular] + 2 H+ [extracellular] <-> 2 H+ [cytosol] + Mg [cytosol]

34. TRANS-RXN0-479.cp
   Selenite [extracellular] + H2O [extracellular] + ATP [cytosol] <-> ADP [cytosol] + Phosphate [cytosol] + H+ [cytosol] + Selenite [cytosol]

35. Transport of dethiobiotin, mitochondrial
   Dethiobiotin [extracellular] <-> Dethiobiotin [cytosol]

36. Chloride/Proton Antiport
   2 Cl- [extracellular] + H+ [extracellular] <-> H+ [cytosol] + 2 Cl- [cytosol]

37. sphinganine 1-phosphate endoplasmic reticular transport
   Sphinganine 1-phosphate [extracellular] <-> Sphinganine 1-phosphate [cytosol]

38. Dicarboxylate/tricarboxylate carrier (oaa:cit)
   Oxaloacetate [extracellular] + Citrate [extracellular] <-> Oxaloacetate [cytosol] + Citrate [cytosol]

39. all-trans-Octaprenyl diphosphate
   Farnesylfarnesylgeraniol [extracellular] <-> Farnesylfarnesylgeraniol [cytosol]

40. Mitochondrial thiamine pyrophosphate carrier 1
   TPP [extracellular] <-> TPP [cytosol]

41. sulfate transport exchange via proton symport
   H+ [extracellular] + Sulfite [extracellular] <-> H+ [cytosol] + Sulfite [cytosol]

42. farnesyl diphosphate transport (mitochondrial)
   Farnesyldiphosphate [extracellular] <-> Farnesyldiphosphate [cytosol]

43. Cotransport of L-histidine and H+
   2 H+ [extracellular] + 2 L-Histidine [extracellular] <-> 2 H+ [cytosol] + 2 L-Histidine [cytosol]

44. Cotransport of L-alanine and H+
   2 L-Alanine [extracellular] + 2 H+ [extracellular] <-> 2 L-Alanine [cytosol] + 2 H+ [cytosol]

45. Trans-Rxnbwi-115637.Ce.Maizeexp.Tyr_Tyr, EC 2.A.3.1.-
   L-Tyrosine [extracellular] + H+ [extracellular] <-> H+ [cytosol] + L-Tyrosine [cytosol]

46. D-Glucose Transport Via Pep:Pyr Pts
   D-Glucose [extracellular] + Phosphoenolpyruvate [cytosol] -> Pyruvate [cytosol] + D-glucose-6-phosphate [cytosol]

47. Cotransport of L-methionine and H+
   2 L-Methionine [extracellular] + 2 H+ [extracellular] <-> 2 L-Methionine [cytosol] + 2 H+ [cytosol]

48. Cotransport of L-glycine and H+
   2 Glycine [extracellular] + 2 H+ [extracellular] <-> 2 Glycine [cytosol] + 2 H+ [cytosol]

49. sodium independent glutamine/arginine exchange
   L-Arginine [extracellular] + L-Glutamine [extracellular] <-> L-Arginine [cytosol] + L-Glutamine [cytosol]

50. L-asparagine reversible transport via proton symport (periplasm)
   H+ [extracellular] + L-Asparagine [extracellular] <-> H+ [cytosol] + L-Asparagine [cytosol]

51. Cotransport of L-phenylalanine and H+
   2 L-Phenylalanine [extracellular] + 2 H+ [extracellular] <-> 2 L-Phenylalanine [cytosol] + 2 H+ [cytosol]

52. L-Lysine Transport Out Via Proton Antiport Reversible
   L-Lysine [extracellular] + H+ [extracellular] <-> L-Lysine [cytosol] + H+ [cytosol]

53. Cotransport of L-cysteine and H+
   2 H+ [extracellular] + 2 L-Cysteine [extracellular] <-> 2 H+ [cytosol] + 2 L-Cysteine [cytosol]

54. aspartate-glutamate peroxisomal shuttle
   L-Glutamate [extracellular] + L-Aspartate [extracellular] <-> L-Glutamate [cytosol] + L-Aspartate [cytosol]

55. Cotransport of L-serine and H+
   2 L-Serine [extracellular] + 2 H+ [extracellular] <-> 2 L-Serine [cytosol] + 2 H+ [cytosol]

56. Trans-Rxnbwi-115637.Ce.Maizeexp.Ile_Ile
   H+ [extracellular] + L-Isoleucine [extracellular] <-> H+ [cytosol] + L-Isoleucine [cytosol]

57. Cotransport of L-leucine and H+
   2 H+ [extracellular] + 2 L-Leucine [extracellular] <-> 2 H+ [cytosol] + 2 L-Leucine [cytosol]

58. Trans-Rxnbwi-115637.Ce.Maizeexp.Trp_Trp, EC 2.A.3.1.-
   L-Tryptophan [extracellular] + H+ [extracellular] <-> L-Tryptophan [cytosol] + H+ [cytosol]

59. Trans-Rxnbwi-115637.Ce.Maizeexp.Thr_Thr
   H+ [extracellular] + L-Threonine [extracellular] <-> H+ [cytosol] + L-Threonine [cytosol]

60. Na+/Proline-L Symporter
   L-Proline [extracellular] + Na+ [extracellular] <-> L-Proline [cytosol] + Na+ [cytosol]

61. Trans-Rxnbwi-115362.Ce.Maizeexp.Val_Val
   L-Valine [extracellular] <-> L-Valine [cytosol]